Starch and sucrose metabolism in Mycobacterium tuberculosis UT205
Subsystem of Path2Models BMID000000142396, a genome-scale metabolic model of Mycobacterium tuberculosis UT205. It holds 26 reactions and 27 genes.
The model assigns no subsystems; reactions are grouped by the KEGG pathway of their KEGG reaction, so a group may be only a fragment of its pathway. Arrows are two-way because the pipeline did not curate directions.

- beta-D-fructofuranose 6-phosphate(2-) <=> alpha-D-glucose 6-phosphate(2-) in the intracellular. alpha-D-Glucose 6-phosphate ketol-isomerase (EC 5.3.1.9), encoded by UDA_0946c. KEGG R02740.
- alpha-D-glucose 6-phosphate(2-) <=> alpha-D-glucose 1-phosphate(2-) in the intracellular. alpha-D-Glucose 1-phosphate 1,6-phosphomutase (EC 5.4.2.10, 5.4.2.2, 5.4.2.5, 5.4.2.6, 5.4.2.8), encoded by UDA_3068c. KEGG R00959.
- H(+) + diphosphate(3-) + UDP-D-glucose(2-) <=> H(+) + UTP (3-) + alpha-D-glucose 1-phosphate(2-) in the intracellular. UTP:alpha-D-glucose-1-phosphate uridylyltransferase (EC 2.7.7.9), encoded by UDA_0993. KEGG R00289.
- H(+) + ATP + alpha-D-glucose 1-phosphate(2-) <=> diphosphate(3-) + ADP-D-glucose in the intracellular. ATP:alpha-D-glucose-1-phosphate adenylyltransferase (EC 2.7.7.27), encoded by UDA_1213. KEGG R00948.
- linear maltodextrin + ADP <=> ADP-D-glucose + linear maltodextrin in the intracellular. ADP-glucose:1,4-alpha-D-glucan 4-alpha-D-glucosyltransferase (EC 2.4.1.21), encoded by UDA_1212c. KEGG R02421, R06049.
- UDP + linear maltodextrin <=> UDP-D-glucose(2-) + linear maltodextrin in the intracellular. UDP-glucose:glycogen 4-alpha-D-glucosyltransferase (EC 2.4.1.11), encoded by UDA_3032. KEGG R00292, R06051.
- linear maltodextrin <=> starch in the intracellular. 1,4-alpha-D-Glucan:1,4-alpha-D-glucan 6-alpha-D-(1,4-alpha-D-glucano)-transferase (EC 2.4.1.18), encoded by UDA_1326c or UDA_3031. KEGG R02110, R06186.
- starch <=> starch + H2O in the intracellular. 1,4-alpha-D-Glucan glucanohydrolase (EC 3.2.1.1), encoded by UDA_0126. KEGG R02108, R06209.
- linear maltodextrin + alpha-D-glucose 1-phosphate(2-) <=> starch + phosphate in the intracellular. 1,4-alpha-D-Glucan:orthophosphate alpha-D-glucosyltransferase (EC 2.4.1.1), encoded by UDA_1328. KEGG R02111, R06185.
- alpha,alpha-trehalose <=> starch in the intracellular. R09995, encoded by UDA_1562c or UDA_1563c or UDA_1564c. KEGG R09995.
- maltose <=> D-glucopyranose + linear maltodextrin in the intracellular. 1,4-alpha-D-Glucan:1,4-alpha-D-glucan 4-alpha-D-glycosyltransferase (EC 2.4.1.25), encoded by UDA_1781c or UDA_2471. KEGG R05196, R06069.
- linear maltodextrin + phosphate <=> alpha-maltose 1-phosphate + linear maltodextrin in the intracellular. alpha-maltose 1-phosphate:(1->4)-alpha-D-glucan 4-alpha-D-maltosyltransferase (EC 2.4.99.16), encoded by UDA_1327c. KEGG R09994.
- H(+) + alpha-maltose 1-phosphate + ADP <=> maltose + ATP in the intracellular. ATP:alpha-maltose 1-phosphotransferase (EC 2.7.1.175), encoded by UDA_0127. KEGG R09945.
- maltose + H2O <=> 2 alpha-D-glucose in the intracellular. maltose glucohydrolase (EC 3.2.1.20), encoded by UDA_2471 or UDA_1781c. KEGG R00028, R06084.
- H(+) + alpha-D-glucose 6-phosphate(2-) + ADP <=> ATP + alpha-D-glucose in the intracellular. ATP:alpha-D-glucose 6-phosphotransferase (EC 2.7.1.1, 2.7.1.2), encoded by UDA_0650 or UDA_2702. KEGG R01786.
- sucrose + H2O <=> beta-D-fructofuranose + alpha-D-glucose in the intracellular. sucrose alpha-glucohydrolase (EC 3.2.1.20, 3.2.1.21, 3.2.1.22, 3.2.1.26, 3.2.1.48), encoded by UDA_2471. KEGG R00802, R06088.
- H2O + D-glucoside <=> a primary alcohol + alpha-D-glucose in the intracellular. D-Glucoside glucohydrolase (EC 3.2.1.21), encoded by UDA_0186. KEGG R03527.
- H2O + alpha-D-glucose 6-phosphate(2-) <=> phosphate + alpha-D-glucose in the intracellular. alpha-D-Glucose 6-phosphate phosphohydrolase (EC 3.1.3.9), encoded by UDA_0650 or UDA_2702. KEGG R01788.
- alpha,alpha-trehalose <=> maltose in the intracellular. Maltose alpha-D-glucosylmutase (EC 5.4.99.16, 5.4.99.6), encoded by UDA_0126. KEGG R01557, R06218.
- alpha,alpha-trehalose + H2O <=> 2 D-glucopyranose in the intracellular. alpha,alpha-trehalose glucohydrolase (EC 3.2.1.28), encoded by UDA_2006. KEGG R00010, R06103.
- H2O + UDP-D-glucose(2-) + 2 NAD(+) <=> 3 H(+) + 2 NADH(2-) + UDP-alpha-D-glucuronate(3-) in the intracellular. UDP-glucose:NAD+ 6-oxidoreductase (EC 1.1.1.22), encoded by UDA_0322. KEGG R00286.
- H(+) + UDP + alpha,alpha-trehalose 6-phosphate(2-) <=> alpha-D-glucose 6-phosphate(2-) + UDP-D-glucose(2-) in the intracellular. UDPglucose:D-glucose-6-phosphate 1-alpha-D-glucosyltransferase (EC 2.4.1.15), encoded by UDA_3490. KEGG R02737, R06226.
- H2O + alpha,alpha-trehalose 6-phosphate(2-) <=> alpha,alpha-trehalose + phosphate in the intracellular. Trehalose-6-phosphate phosphohydrolase (EC 3.1.3.12), encoded by UDA_3372. KEGG R02778, R06228.
- H2O + Cellulose <=> beta-D-glucose + Cellulose in the intracellular. 1,4-beta-D-Glucan glucohydrolase (EC 3.2.1.21), encoded by UDA_0186. KEGG R02887, R06077.
- H2O + cellobiose <=> 2 beta-D-glucose in the intracellular. cellobiose glucohydrolase (EC 3.2.1.21), encoded by UDA_0186. KEGG R00026.
- H2O + Cellulose <=> cellobiose + Cellulose in the intracellular. 1,4-(1,3;1,4)-beta-D-Glucan 4-glucanohydrolase (EC 3.2.1.4, 3.2.1.91), encoded by UDA_0062 or UDA_1089A or UDA_1090. KEGG R02886.

Genes: UDA_0946c, UDA_3068c, UDA_0650, UDA_2702, UDA_0993, UDA_0322, UDA_0186, UDA_2471, UDA_0062, UDA_1089A, UDA_1090, UDA_3490, UDA_3032, UDA_1213, UDA_1326c, UDA_3031, UDA_3372, UDA_2006, UDA_0126, UDA_1781c, UDA_1328, UDA_1212c, UDA_0127, UDA_1327c, UDA_1562c, UDA_1563c, UDA_1564c